One subsystem of B_bin.31 (SizheQiu/OralMicroIX), a genome-scale metabolic model of an organism or community that the file does not name: 3 reactions and 1 gene.
The model file names no subsystems; reactions are grouped by the subsystem or pathway that their identifiers have in BiGG, VMH, KEGG or MetaCyc, so a group may be only a fragment of its pathway.

reaction | equation | compartment | EC | gene rule | PMID
ALAS | Glycine + H+ + Succinyl-CoA <-> 5-Amino-4-oxopentanoate + CO2 + CoA | cytosol | - | - | -
SERDA | L-Serine -> 2-aminoprop-2-enoate + H2O + H+ | cytosol | - | k141_932458_length_2513_cov_9_3693_3 | -
APDH | 2-aminoprop-2-enoate + H2O + H+ -> Ammonium + Pyruvate | cytosol | - | - | -

Subsystem: Glycine, serine and threonine metabolism